One subsystem of 53346.53 (emmamglass/PATHGENN), a genome-scale metabolic model of Enterococcus mundtii: 12 reactions and 13 genes.
The model file names no subsystems; reactions are grouped by the subsystem or pathway that their identifiers have in BiGG, VMH, KEGG or MetaCyc, so a group may be only a fragment of its pathway.
The model names genes by KEGG entries, such as rum:CK1_06990. These are probably homologs, not this organism's own genes.

reaction | equation | compartment | EC | gene rule | PMID
5-Formyltetrahydrofolate Cyclo-Ligase | 5-Formyltetrahydrofolate + ATP → ADP + Phosphate + 5-10-Methenyltetrahydrofolate | cytosol | 6.3.3.2 | rum:CK1_06990 or lcn:C270_04450 or emu:EMQU_1730 | -
Methenyltetrahydrofolate Cyclohydrolase | 10-Formyltetrahydrofolate + H+ ⇌ 5-10-Methenyltetrahydrofolate + H2O | cytosol | 3.5.4.9 | emu:EMQU_0837 | -
Methylenetetrahydrofolate Dehydrogenase (Nadp+) | NADPH + 5-10-Methenyltetrahydrofolate ⇌ 5-10-Methylenetetrahydrofolate + NADP | cytosol | 1.5.1.5 | emu:EMQU_0837 | -
N2-Formyl-N1-(5-phospho-D-ribosyl)glycinamide formyltransferase | 2 H+ + Tetrahydrofolate + N-Formyl-GAR ⇌ GAR + H2O + 5-10-Methenyltetrahydrofolate | cytosol | 2.1.2.2 | emu:EMQU_1172 | -
Formate--Tetrahydrofolate Ligase | ATP + Formate + Tetrahydrofolate ⇌ ADP + Phosphate + 10-Formyltetrahydrofolate | cytosol | 6.3.4.3 | asac:ATHSA_0965 or emu:EMQU_1324 | -
10-Formyltetrahydrofolate:L-methionyl-tRNA N-formyltransferase | L-Methionyl-tRNA + 10-Formyltetrahydrofolate ⇌ N-Formylmethionyl-tRNA + H+ + Tetrahydrofolate | cytosol | 2.1.2.9 | exm:U719_10860 or emu:EMQU_2727 or eat:EAT1b_2867 | -
5,6,7,8-Tetrahydrofolate:Nadp+ Oxidoreductase | Folate + 2 NADPH + 2 H+ ⇌ 2 NADP + Tetrahydrofolate | cytosol | 1.5.1.3 | emu:EMQU_1745 or tmm:Tmari_1650 or emu:EMQU_1096 | -
5,6,7,8-tetrahydrofolate:NADP+ oxidoreductase | NADP + Tetrahydrofolate ⇌ NADPH + H+ + Dihydrofolate | cytosol | 1.5.1.3 | emu:EMQU_1745 or tmm:Tmari_1650 or emu:EMQU_1096 | -
Dihydrofolate:NAD+ oxidoreductase | NAD + Dihydrofolate ⇌ NADH + H+ + Folate | cytosol | 1.5.1.3 | emu:EMQU_1745 or tmm:Tmari_1650 or emu:EMQU_1096 | -
5,6,7,8-Tetrahydrofolate:NAD+ oxidoreductase | 2 NAD + Tetrahydrofolate ⇌ 2 NADH + 2 H+ + Folate | cytosol | 1.5.1.3 | emu:EMQU_1745 or tmm:Tmari_1650 or emu:EMQU_1096 | -
Dihydrofolate:NADP+ oxidoreductase | NADP + Dihydrofolate ⇌ NADPH + H+ + Folate | cytosol | 1.5.1.3 | emu:EMQU_1745 or tmm:Tmari_1650 or emu:EMQU_1096 | -
5,6,7,8-Tetrahydrofolate:NAD+ oxidoreductase | NADH + H+ + Dihydrofolate ⇌ NAD + Tetrahydrofolate | cytosol | 1.5.1.3 | emu:EMQU_1745 or tmm:Tmari_1650 or emu:EMQU_1096 | -

Genes: emu:EMQU_0837, rum:CK1_06990, lcn:C270_04450, emu:EMQU_1730, asac:ATHSA_0965, emu:EMQU_1324, emu:EMQU_1172, exm:U719_10860, emu:EMQU_2727, eat:EAT1b_2867, emu:EMQU_1745, tmm:Tmari_1650, emu:EMQU_1096

Subsystem: One carbon pool by folate